No description (dengxiao01/model_contorl), a genome-scale metabolic model of Methanospirillum hungatei JF-1: subsystems with one or two reactions
The model file names no subsystems; reactions are grouped by the subsystem or pathway that their identifiers have in BiGG, VMH, KEGG or MetaCyc, so a group may be only a fragment of its pathway.

1. mnxr100030, EC 1.4.1.13, 1.4.1.14, 1.4.7.1, 2.4.2.14, 3.5.1.2, 3.5.1.38, 4.3.3.6, 6.3.4.2, 6.3.5.2, 6.3.5.4, 6.3.5.5, 6.3.5.7
   L-glutamine + H2O <-> NH4(+) + L-glutamate  (generic compartment 1)
   Genes: pdxT;Mhun_2323
Subsystem: Glutamate metabolism

1. mnxr100116, EC 2.5.1.41
   diphosphate + sn-3-O-(geranylgeranyl)glycerol 1-phosphate <-> sn-glycerol 1-phosphate + (2E,6E,10E)-geranylgeranyl diphosphate  (generic compartment 1)
   Genes: MHUN_RS05285 [Mhun_1010]
2. mnxr99843, EC 1.1.1.261
   NADH + H(+) + dihydroxyacetone phosphate <-> sn-glycerol 1-phosphate + NAD(+)  (generic compartment 1)
   Genes: egsA;Mhun_1136
Subsystem: Lipid & Cell Wall Metabolism

1. mnxr102543, EC 3.1.3.18, 3.1.3.29, 5.4.2.4
   2-phosphoglycolate + H2O <-> glycolate + phosphate  (generic compartment 1)
   Genes: MHUN_RS15360 [Mhun_2939]
Subsystem: Alternate Carbon Metabolism

1. mnxr102547, EC 5.4.2.1, 5.4.2.11, 5.4.2.12
   (2R)-2-phosphoglycerate <-> (2R)-3-phosphoglycerate  (generic compartment 1)
   Genes: gpmA;Mhun_2324
Subsystem: Glycolysis/Gluconeogenesis/Entner-Doudoroff pathway

1. mnxr103226, EC 2.5.1.19
   3-phosphoshikimate + phosphoenolpyruvate <-> 5-O-(1-carboxyvinyl)-3-phosphoshikimate + phosphate  (generic compartment 1)
   Genes: aroA;Mhun_1031
2. mnxr112102, EC 1.4.1.-, 1.4.1.24
   NADH + H(+) + NH4(+) + 3-dehydroquinate <-> 2-amino-2,3,7-trideoxy-D-lyxo-hept-6-ulosonate + NAD(+) + H2O  (generic compartment 1)
   Genes: aroB';Mhun_1034
Subsystem: Phenylalanine, tyrosine and tryptophan biosynthesis

1. mnxr104990, EC 4.1.1.25, 4.1.1.28
   CO2 + tyramine <-> H(+) + L-tyrosine  (generic compartment 1)
   Genes: mfnA;Mhun_2611
Subsystem: Tyrosine metabolism

1. mnxr108189, EC 3.5.4.27
   5-Formyl-5,6,7,8-tetrahydromethanopterin <-> 2 H(+) + 5,10-methenyl-5,6,7,8-tetrahydromethanopterin + H2O  (generic compartment 1)
   Genes: mch;Mhun_0444
Subsystem: Methanogenesis

1. mnxr108194, EC 4.1.99.17
   (S)-S-adenosyl-L-methionine + 5-amino-1-(5-phospho-beta-D-ribosyl)imidazole <-> 5'-deoxyadenosine + 4-amino-2-methyl-5-(phosphooxymethyl)pyrimidine + 3 H(+) + formate + CO + L-methionine  (generic compartment 1)
   Genes: thiC;Mhun_1712
Subsystem: Cofactor biosynthesis: Thiamine (B1)

1. mnxr108727, EC 1.17.1.8
   NADH + (2S,4S)-4-hydroxy-2,3,4,5-tetrahydrodipicolinate + H(+) <-> (S)-2,3,4,5-tetrahydrodipicolinate + NAD(+) + H2O  (generic compartment 1)
   Genes: dapB;Mhun_1493
Subsystem: Lysine biosynthesis

1. mnxr109495, EC 4.1.2.43
   D-ribulose 5-phosphate + formaldehyde <-> D-arabino-hex-3-ulose 6-phosphate  (generic compartment 1)
   Genes: fae-hps;Mhun_1628
Subsystem: Pentose phosphate pathway

1. mnxr110979, EC 3.5.4.30
   diphosphate + dUMP + NH4(+) <-> dCTP + 2 H2O  (generic compartment 1)
   Genes: dcd;Mhun_1008
Subsystem: Pyrimidine metabolism

1. mnxr112949, EC 2.5.1.76
   O-phospho-L-serine + H(+) + sulfite <-> L-cysteate + phosphate  (generic compartment 1)
   Genes: MHUN_RS15555 [Mhun_2977]
Subsystem: coenzyme M biosynthesis II

1. mnxr113074, EC 3.5.4.31
   S-methyl-5'-thioadenosine + H(+) + H2O <-> S-methyl-5'-thioinosine + NH4(+)  (generic compartment 1)
   Genes: dadD;Mhun_2445
Subsystem: S-methyl-5'-thioadenosine degradation III

1. mnxr113514, EC 4.3.3.7
   (2S,4S)-4-hydroxy-2,3,4,5-tetrahydrodipicolinate + H(+) + H2O <-> pyruvate + L-aspartate 4-semialdehyde  (generic compartment 1)
   Genes: dapA;Mhun_1492
2. mnxr148597, EC 1.17.1.8
   (2S,4S)-4-hydroxy-2,3,4,5-tetrahydrodipicolinate + H(+) + NADPH <-> (S)-2,3,4,5-tetrahydrodipicolinate + NADP(+) + H2O  (generic compartment 1)
   Genes: dapB;Mhun_1493
Subsystem: Amino acid metabolism: Lysine biosynthesis

1. mnxr113625, EC 4.2.1.-, 4.2.1.136
   NADH + H(+) + AMP + phosphate <-> (6S)-NADHX + ADP  (generic compartment 1)
   Genes: nnr;Mhun_2277
Subsystem: NADH repair (prokaryotes)

1. mnxr113626, EC 4.2.1.-, 4.2.1.136
   H(+) + AMP + NADPH + phosphate <-> (6S)-NADPHX + ADP  (generic compartment 1)
   Genes: nnr;Mhun_2277
2. mnxr113638, EC 5.1.99.-, 5.1.99.6
   (6S)-NADPHX <-> (6R)-NADPHX  (generic compartment 1)
   Genes: nnr;Mhun_2277
Subsystem: NADPH repair (prokaryotes)

1. mnxr113637, EC 5.1.99.-, 5.1.99.6
   (6S)-NADHX <-> (6R)-NADHX  (generic compartment 1)
   Genes: nnr;Mhun_2277
Subsystem: NADH repair

1. mnxr113703, EC 3.5.4.39
   GTP + H2O <-> diphosphate + H(+) + 7,8-dihydroneopterin 2',3'-cyclic phosphate + formate  (generic compartment 1)
   Genes: mptA;Mhun_2334
Subsystem: 6-hydroxymethyl-dihydropterin diphosphate biosynthesis II (Methanocaldococcus)

1. mnxr114031, EC 2.5.1.3
   4-amino-2-methyl-5-(diphosphooxymethyl)pyrimidine + 2 H(+) + 2-(2-carboxy-4-methylthiazol-5-yl)ethyl phosphate <-> diphosphate + CO2 + thiamine phosphate  (generic compartment 1)
   Genes: thiE;Mhun_1934
Subsystem: Thiamine metabolism

1. mnxr114610, EC 2.5.1.3
   4-amino-2-methyl-5-(diphosphooxymethyl)pyrimidine + 2 H(+) + 2-[(2R,5Z)-2-carboxy-4-methylthiazol-5(2H)-ylidene]ethyl phosphate <-> diphosphate + CO2 + thiamine phosphate  (generic compartment 1)
   Genes: thiE;Mhun_1934
Subsystem: thiamine diphosphate biosynthesis I (E. coli)

1. mnxr115623, EC 3.1.3.5
   a ribonucleoside + phosphate <-> a ribonucleoside 5'-phosphate + H2O  (generic compartment 1)
   Genes: surE;Mhun_0570
2. mnxr145113, EC 2.4.2.22, 2.4.2.7, 2.4.2.8
   GMP + diphosphate <-> 5-phospho-alpha-D-ribose 1-diphosphate + guanine  (generic compartment 1)
   Genes: hpt;Mhun_2612
Subsystem: Purine metabolism

1. mnxr116110, EC 4.1.1.31
   oxaloacetate + phosphate <-> hydrogencarbonate + phosphoenolpyruvate  (generic compartment 1)
   Genes: ppcA;Mhun_0174
Subsystem: Pyruvate metabolism/TCA Reactions

1. mnxr121181, EC 4.6.1.17
   (8S)-3',8-cyclo-7,8-dihydroguanosine 5'-triphosphate <-> cyclic pyranopterin phosphate + diphosphate  (generic compartment 1)
   Genes: moaC;Mhun_2278
Subsystem: molybdenum cofactor biosynthesis

1. mnxr145320, EC 1.1.1.86
   (2R,3R)-2,3-dihydroxy-3-methylpentanoate + NADP(+) <-> H(+) + (S)-2-ethyl-2-hydroxy-3-oxobutanoate + NADPH  (generic compartment 1)
   Genes: ilvC;Mhun_1245
2. mnxr97358, EC 4.2.1.9
   3-methyl-2-oxobutanoate + H2O <-> (2R)-2,3-dihydroxy-3-methylbutanoate  (generic compartment 1)
   Genes: ilvD;Mhun_0139
Subsystem: Valine, leucine, and isoleucine metabolism

1. mnxr151980, EC 4.3.3.6
   pyridoxal 5'-phosphate + H(+) + L-glutamate + phosphate + 3 H2O <-> L-glutamine + aldehydo-D-ribose 5-phosphate + D-glyceraldehyde 3-phosphate  (generic compartment 1)
   Genes: pdxT;Mhun_2323
Subsystem: pyridoxal 5'-phosphate biosynthesis II

1. mnxr153054, EC 2.3.1.193, 2.7.1.1, 2.7.1.2, 2.7.11.24, 3.1.3.1, 3.1.3.2, 3.1.3.29, 3.4.21.53, 3.6.1.-, 3.6.1.15, 3.6.1.3, 3.6.1.5, 3.6.1.8, 3.6.2.1, 3.6.3.1, 3.6.3.10, 3.6.3.11, 3.6.3.12, 3.6.3.14, 3.6.3.15, 3.6.3.16, 3.6.3.17, 3.6.3.18, 3.6.3.19, 3.6.3.2, 3.6.3.20, 3.6.3.21, 3.6.3.22, 3.6.3.23, 3.6.3.24, 3.6.3.25, 3.6.3.26, 3.6.3.27, 3.6.3.28, 3.6.3.29, 3.6.3.3, 3.6.3.30, 3.6.3.31, 3.6.3.32, 3.6.3.33, 3.6.3.34, 3.6.3.35, 3.6.3.36, 3.6.3.37, 3.6.3.38, 3.6.3.39, 3.6.3.4, 3.6.3.40, 3.6.3.41, 3.6.3.42, 3.6.3.43, 3.6.3.44, 3.6.3.46, 3.6.3.47, 3.6.3.48, 3.6.3.49, 3.6.3.5, 3.6.3.50, 3.6.3.51, 3.6.3.52, 3.6.3.53, 3.6.3.54, 3.6.3.55, 3.6.3.6, 3.6.3.7, 3.6.3.8, 3.6.3.9, 3.6.4.1, 3.6.4.10, 3.6.4.11, 3.6.4.12, 3.6.4.13, 3.6.4.2, 3.6.4.3, 3.6.4.4, 3.6.4.5, 3.6.4.6, 3.6.4.7, 3.6.4.8, 3.6.4.9, 5.6.1.1, 5.6.1.7, 5.6.1.8, 7.1.2.1, 7.1.2.2, 7.6.2.1, 7.6.2.2
   H(+) + ADP + phosphate <-> ATP + H2O  (generic compartment 1)
   Genes: ruvB;Mhun_0892
Subsystem: Biomass and maintenance functions

1. mnxr153236, EC 2.1.1.195
   (S)-S-adenosyl-L-methionine + Co-precorrin-5B <-> S-adenosyl-L-homocysteine + Co-precorrin-6A  (generic compartment 1)
   Genes: cbiD;Mhun_3215
Subsystem: Porphyrin and chlorophyll metabolism

1. mnxr153359, EC 4.2.1.10
   3-dehydroshikimate + H2O <-> 3-dehydroquinate  (generic compartment 1)
   Genes: aroD;Mhun_0979
2. mnxr190678, EC 2.4.2.18
   5-phospho-alpha-D-ribose 1-diphosphate + anthranilate <-> diphosphate + N-(5-phospho-beta-D-ribosyl)anthranilate  (generic compartment 1)
   Genes: trpD;Mhun_1787
Subsystem: Tyrosine, Tryptophan, and Phenylalanine Metabolism

1. mnxr170448, EC 2.5.1.147
   (S)-S-adenosyl-L-methionine + 5-amino-6-(D-ribitylamino)uracil + L-tyrosine <-> 5'-deoxyadenosine + 5-amino-5-(4-hydroxybenzyl)-6-(D-ribitylimino)-5,6-dihydrouracil + 2-iminoacetate + H(+) + L-methionine  (generic compartment 1)
   Genes: cofH;Mhun_2970
Subsystem: factor 420 biosynthesis

1. mnxr188117, EC 2.1.2.1
   (6R)-5,10-methylene-5,6,7,8-tetrahydrofolate + glycine + H2O <-> (6S)-5,6,7,8-tetrahydrofolate + L-serine  (generic compartment 1)
   Genes: glyA;Mhun_0023
Subsystem: Glycine and Serine Metabolism

1. mnxr188373, EC 2.5.1.6
   (S)-S-adenosyl-L-methionine + diphosphate + phosphate <-> ATP + L-methionine + H2O  (generic compartment 1)
   Genes: mat;Mhun_0923
Subsystem: Methionine Metabolism

1. mnxr188454, EC 1.5.1.15, 3.5.4.9
   (6S)-10-formyltetrahydrofolate + H(+) <-> 5,10-methenyltetrahydrofolate + H2O  (generic compartment 1)
   Genes: folD;Mhun_0022
2. mnxr188456, EC 1.5.1.15, 1.5.1.5
   (6R)-5,10-methylene-5,6,7,8-tetrahydrofolate + NADP(+) <-> 5,10-methenyltetrahydrofolate + NADPH  (generic compartment 1)
   Genes: folD;Mhun_0022
Subsystem: Folate Metabolism

1. mnxr189197, EC 4.2.1.147, 4.3.-.-
   5,10-methylenetetrahydromethanopterin + H2O <-> 5,6,7,8-tetrahydromethanopterin + formaldehyde  (generic compartment 1)
   Genes: fae-hps;Mhun_1628
2. mnxr192601, EC 2.7.8.28
   GMP + oxidized coenzyme F420-0 + H(+) <-> 7,8-didemethyl-8-hydroxy-5-deazariboflavin + (2S)-lactyl-2-diphospho-5'-guanosine  (generic compartment 1)
   Genes: cofD;Mhun_2444
Subsystem: Methane metabolism

1. mnxr189700, EC 2.7.7.68
   GTP + H(+) + (2S)-2-phospholactate <-> diphosphate + (2S)-lactyl-2-diphospho-5'-guanosine  (generic compartment 1)
   Genes: cofC;Mhun_1254
Subsystem: Vitamins & Cofactor Biosynthesis

1. mnxr192247, EC 2.7.1.161
   CDP + FMN + H(+) <-> CTP + riboflavin  (generic compartment 1)
   Genes: ribK;Mhun_1259
2. mnxr192639, EC 2.7.7.2
   FMN + H(+) + ATP <-> FAD + diphosphate  (generic compartment 1)
   Genes: ribL;Mhun_2404
Subsystem: Riboflavin metabolism

1. mnxr95841, EC 2.7.7.1, 2.7.7.18
   diphosphate + NAD(+) <-> H(+) + beta-nicotinamide D-ribonucleotide + ATP  (generic compartment 1)
   Genes: MHUN_RS15240 [Mhun_2915]
Subsystem: Nicotinate and nicotinamide metabolism

1. mnxr96455, EC 1.11.1.21, 1.11.1.6, 1.14.18.1
   2 H2O2 <-> O2 + 2 H2O  (generic compartment 1)
   Genes: katG;Mhun_2433
Subsystem: ROS Detoxification